A KEGG organism pathway
Organism: Plantactinospora sp. KBS50 (Prokaryotes > Bacteria > Actinomycetota > Plantactinospora)
Projected from a reference pathway through KEGG orthologs, so not all of it need apply to this organism.

Reaction sequence 1 (genes listed for only part of it)
1. Sulfate => Adenylyl sulfate. ATP + Sulfate <=> Diphosphate + Adenylyl sulfate (R00529, EC 2.7.7.4). Catalysed by sulfate adenylyltransferase subunit 1: CIK06_03700; sulfate adenylyltransferase subunit 2: CIK06_03695, CIK06_09515; sulfate adenylyltransferase: cysC (CIK06_04795).
2. Adenylyl sulfate => 3'-Phosphoadenylyl sulfate. Reaction R00509. No gene is listed for this step.
3. 3'-Phosphoadenylyl sulfate => Sulfite. Thioredoxin + 3'-Phosphoadenylyl sulfate <=> Thioredoxin disulfide + Sulfite + Adenosine 3',5'-bisphosphate (R02021, EC 1.8.4.8). Catalysed by phosphoadenosine phosphosulfate reductase: CIK06_24055.
4. Sulfite => Hydrogen sulfide. Hydrogen sulfide + 6 Oxidized ferredoxin + 3 H2O <=> Sulfite + 6 Reduced ferredoxin + 6 H+ (R00859, EC 1.8.7.1). Catalysed by sulfite reductase (ferredoxin): CIK06_24060.

Further reactions
- Hydrogen sulfide => L-Cysteine. O-Acetyl-L-serine + Hydrogen sulfide <=> L-Cysteine + Acetate (R00897, EC 2.5.1.47). Catalysed by cysteine synthase: CIK06_01855, CIK06_23505.

Other genes on the map
- CIK06_09295: hypothetical protein [K16937; EC 1.8.5.2]

The pathway described above: Sulfur cycle - Plantactinospora sp. KBS50
KEGG pathway plk01320
Class: Pathway map

Modules complete in this genome
- Cysteine biosynthesis, serine => cysteine (M00021)
